Cardiolipin Biosynthesis CL(18:0/18:2(9Z,12Z)/16:1(9Z)/22:5(7Z,10Z,13Z,16Z,19Z)) (SMP0290046)

Organism: Mus musculus
Category: Metabolite Pathway / Metabolic

Summary:
Cardiolipin (CL) is an important component of the inner mitochondrial membrane where it constitutes about 20% of the total lipid composition. It is essential for the optimal function of numerous enzymes that are involved in mitochondrial energy metabolism (Wikipedia). Cardiolipin biosynthesis occurs mainly in the mitochondria, but there also exists an alternative synthesis route for CDP-diacylglycerol that takes place in the endoplasmic reticulum. This second route may supplement this pathway. All membrane-localized enzymes are coloured dark green in the image. First, dihydroxyacetone phosphate (or glycerone phosphate) from glycolysis is used by the cytosolic enzyme glycerol-3-phosphate dehydrogenase [NAD(+)] to synthesize sn-glycerol 3-phosphate. Second, the mitochondrial outer membrane enzyme glycerol-3-phosphate acyltransferase esterifies an acyl-group to the sn-1 position of sn-glycerol 3-phosphate to form 1-acyl-sn-glycerol 3-phosphate (lysophosphatidic acid or LPA). Third, the enzyme 1-acyl-sn-glycerol-3-phosphate acyltransferase converts LPA into phosphatidic acid (PA or 1,2-diacyl-sn-glycerol 3-phosphate) by esterifying an acyl-group to the sn-2 position of the glycerol backbone. PA is then transferred to the inner mitochondrial membrane to continue cardiolipin synthesis. Fourth, magnesium-dependent phosphatidate cytidylyltransferase catalyzes the conversion of PA into CDP-diacylglycerol. Fifth, CDP-diacylglycerol--glycerol-3-phosphate 3-phosphatidyltransferase synthesizes phosphatidylglycerophosphate (PGP). Sixth, phosphatidylglycerophosphatase and protein-tyrosine phosphatase dephosphorylates PGP to form phosphatidylglycerol (PG). Last, cardiolipin synthase catalyzes the synthesis of cardiolipin by transferring a phosphatidyl group from a second CDP-diacylglycerol to PG. It requires a divalent metal cation cofactor.

Reactions among these elements:
1. Dihydroxyacetone phosphate + NADH => Glycerol 3-phosphate + NAD; catalyst: Glycerol-3-phosphate dehydrogenase [NAD(+)], cytoplasmic (Gpd1)
2. LysoPA(18:0/0:0) + Linoleoyl-CoA => PA(18:0/18:2(9Z,12Z)) + Coenzyme A; catalyst: 1-Acyl-sn-glycerol-3-phosphate acyltransferase epsilon (Agpat5)
3. Cytidine triphosphate + PA(18:0/18:2(9Z,12Z)) => Pyrophosphate + CDP-DG(18:0/18:2(9Z,12Z)); catalyst: Phosphatidate cytidylyltransferase 2 (Cds2)
4. CDP-DG(18:0/18:2(9Z,12Z)) + Glycerol 3-phosphate => PGP(18:0/18:2(9Z,12Z)) + Cytidine monophosphate; catalyst: CDP-diacylglycerol--glycerol-3-phosphate 3-phosphatidyltransferase, mitochondrial (Pgs1)

Proteins:
Glycerol-3-phosphate dehydrogenase [NAD(+)], cytoplasmic (Gpd1, P13707); Glycerol-3-phosphate dehydrogenase [NAD(+)], cytoplasmic (Gpd1, Q5DTS5); 1-Acyl-sn-glycerol-3-phosphate acyltransferase epsilon (Agpat5, Q9D1E8); 1-acyl-sn-glycerol-3-phosphate acyltransferase epsilon (Agpat5, Q8CGN6); Phosphatidate cytidylyltransferase 2 (Cds2, Q99L43); Phosphatidate cytidylyltransferase 2 (Cds2, Q6NSU1); CDP-diacylglycerol--glycerol-3-phosphate 3-phosphatidyltransferase, mitochondrial (Pgs1, Q8BHF7); CDP-diacylglycerol--glycerol-3-phosphate 3-phosphatidyltransferase, mitochondrial (Pgs1, Q8R4R7); Phosphatidylglycerophosphatase and protein-tyrosine phosphatase 1 (Ptpmt1, Q66GT5); Phosphatidylglycerophosphatase and protein-tyrosine phosphatase 1 (Ptpmt1, Q9D622); Glycerol-3-phosphate acyltransferase; Cardiolipin synthase

Genes in the diagram:
Gpam, Crls1

Metabolites:
CDP-DG(16:1(9Z)/22:5(7Z,10Z,13Z,16Z,19Z)); CDP-DG(18:0/18:2(9Z,12Z)); Coenzyme A; Cytidine monophosphate; Cytidine triphosphate; Dihydroxyacetone phosphate; Glycerol 3-phosphate; Heptadecanoyl-CoA; Hydrogen Ion; Linoleoyl-CoA; LysoPA(18:0/0:0); NAD; NADH; PA(18:0/18:2(9Z,12Z)); PG(16:0/16:0); PGP(18:0/18:2(9Z,12Z)); Phosphate; Pyrophosphate; Water

References:
PMID 3027100, PMID 3755721, PMID 3015943, PMID 1721057, PMID 16682971, PMID 16141072